S35_minglc_871_04-11-2021 (andreas-wagner-uzh/community-assembly-2022): Vitamin B6 metabolism
Organism: an organism or community that the file does not name
4 reactions.
The model file names no subsystems; reactions are grouped by the subsystem or pathway that their identifiers have in BiGG, VMH, KEGG or MetaCyc, so a group may be only a fragment of its pathway.

1. Pyridoxamine-5'-phosphate:oxygen oxidoreductase (deaminating)
   H2O + O2 + pyam5p -> NH3 + Pyridoxal phosphate + H2O2  (cytosol)

2. Pyridoxine:oxygen oxidoreductase (deaminating)
   O2 + pydxn <-> H2O2 + pydx  (cytosol)

3. Pyridoxamine:oxaloacetate aminotransferase
   Oxaloacetate + pydam <-> L-Aspartate + pydx  (cytosol)

4. pyridoxamine:2-oxoglutarate aminotransferase
   2-Oxoglutarate + pydam <-> glu-D + pydx  (cytosol)